# Cardiolipin Biosynthesis CL(a-13:0/a-17:0/18:0/i-21:0) (SMP0545881)

Organism: Bos taurus
Category: Metabolite Pathway / Metabolic
Propagated by homology from SMP0366046

## Summary
Cardiolipin (CL) is an important component of the inner mitochondrial membrane where it constitutes about 20% of the total lipid composition. It is essential for the optimal function of numerous enzymes that are involved in mitochondrial energy metabolism (Wikipedia). Cardiolipin biosynthesis occurs mainly in the mitochondria, but there also exists an alternative synthesis route for CDP-diacylglycerol that takes place in the endoplasmic reticulum. This second route may supplement this pathway. All membrane-localized enzymes are coloured dark green in the image. First, dihydroxyacetone phosphate (or glycerone phosphate) from glycolysis is used by the cytosolic enzyme glycerol-3-phosphate dehydrogenase [NAD(+)] to synthesize sn-glycerol 3-phosphate. Second, the mitochondrial outer membrane enzyme glycerol-3-phosphate acyltransferase esterifies an acyl-group to the sn-1 position of sn-glycerol 3-phosphate to form 1-acyl-sn-glycerol 3-phosphate (lysophosphatidic acid or LPA). Third, the enzyme 1-acyl-sn-glycerol-3-phosphate acyltransferase converts LPA into phosphatidic acid (PA or 1,2-diacyl-sn-glycerol 3-phosphate) by esterifying an acyl-group to the sn-2 position of the glycerol backbone. PA is then transferred to the inner mitochondrial membrane to continue cardiolipin synthesis. Fourth, magnesium-dependent phosphatidate cytidylyltransferase catalyzes the conversion of PA into CDP-diacylglycerol. Fifth, CDP-diacylglycerol--glycerol-3-phosphate 3-phosphatidyltransferase synthesizes phosphatidylglycerophosphate (PGP). Sixth, phosphatidylglycerophosphatase and protein-tyrosine phosphatase dephosphorylates PGP to form phosphatidylglycerol (PG). Last, cardiolipin synthase catalyzes the synthesis of cardiolipin by transferring a phosphatidyl group from a second CDP-diacylglycerol to PG. It requires a divalent metal cation cofactor.

## Reactions among these elements
1. Dihydroxyacetone phosphate + NADH => Glycerol 3-phosphate + NAD; catalysed by Glycerol-3-phosphate dehydrogenase [NAD(+)], cytoplasmic (GPD1)
2. Anteisotridecanoyl-CoA + Glycerol 3-phosphate => Coenzyme A + LysoPA(a-13:0/0:0); catalysed by Glycerol-3-phosphate acyltransferase
3. LysoPA(a-13:0/0:0) + Anteisoheptadecanoyl-CoA => PA(a-13:0/a-17:0) + Coenzyme A; catalysed by 1-Acyl-sn-glycerol-3-phosphate acyltransferase epsilon
4. Cytidine triphosphate + PA(a-13:0/a-17:0) => Pyrophosphate + CDP-DG(a-13:0/a-17:0); catalysed by Phosphatidate cytidylyltransferase 2
5. CDP-DG(a-13:0/a-17:0) + Glycerol 3-phosphate => PGP(a-13:0/a-17:0) + Cytidine monophosphate; catalysed by CDP-diacylglycerol--glycerol-3-phosphate 3-phosphatidyltransferase, mitochondrial

## Proteins
Glycerol-3-phosphate dehydrogenase [NAD(+)], cytoplasmic (GPD1, Q5EA88); Glycerol-3-phosphate dehydrogenase [NAD(+)], cytoplasmic (GPD1, Q2HJE6); Phosphatidate cytidylyltransferase 2 (CDS2, A0JNC1); CDP-diacylglycerol--glycerol-3-phosphate 3-phosphatidyltransferase, mitochondrial (PGS1, Q2KJ28); Glycerol-3-phosphate acyltransferase; 1-Acyl-sn-glycerol-3-phosphate acyltransferase epsilon; Phosphatidylglycerophosphatase and protein-tyrosine phosphatase 1; Cardiolipin synthase

## Genes in the diagram
GPAM, AGPAT4, PTPMT1, CRLS1

## Metabolites
Anteisoheptadecanoyl-CoA; Anteisotridecanoyl-CoA; CDP-DG(a-13:0/a-17:0); Coenzyme A; Cytidine monophosphate; Cytidine triphosphate; Dihydroxyacetone phosphate; Glycerol 3-phosphate; Hydrogen Ion; LysoPA(a-13:0/0:0); NAD; NADH; PA(a-13:0/a-17:0); PG(16:0/16:0); PGP(a-13:0/a-17:0); Phosphate; Pyrophosphate; Water

## References
PMID 16305752, PMID 16276094, PMID 19393038